Lysine metabolism in Leuconostoc mesenteroides subsp. cremoris ATCC 19254
Subsystem of Leuconostoc mesenteroides subsp. cremoris ATCC 19254 (opencobra/cobratoolbox), a genome-scale metabolic model of Leuconostoc mesenteroides subsp. cremoris ATCC 19254. It holds 8 reactions and 6 genes.

reaction | equation | compartment | EC | gene rule | PMID
ACEDIPIT: Acetyl-L,L-diaminopimelate aminotransferase | 2-Oxoglutarate + N6-Acetyl-LL-2,6-diaminoheptanedioate <=> N Acetyl L 2 amino 6 oxopimelate + L-glutamate(1-) | cytosol | - | 586220.3.peg.13 or 586220.3.peg.574 | -
AOXHEXCYCL: 6-Amino-2-oxohexanoate cyclation | 6-amino-2-oxohexanoic acid <=> 1-piperideine-2-carboxylate + H2O | cytosol | - | - | -
DAPDAi: N-acetyl-L,L-diaminopimelate deacetylase irreversible | H2O + N6-Acetyl-LL-2,6-diaminoheptanedioate => LL-2,6-Diaminoheptanedioate + acetate | cytosol | - | 586220.3.peg.1029 | -
DAPE: diaminopimelate epimerase | LL-2,6-Diaminoheptanedioate <=> meso-2,6-Diaminoheptanedioate | cytosol | 5.1.1.7 | - | -
DAPDC: diaminopimelate decarboxylase | meso-2,6-Diaminoheptanedioate + H+ => CO2 + L-lysinium(1+) | cytosol | 4.1.1.20 | 586220.3.peg.1031 | -
DHDPS: dihydrodipicolinate synthase | L-Aspartate 4-semialdehyde + pyruvate => 2,3-Dihydrodipicolinate + 2 H2O + H+ | cytosol | - | 586220.3.peg.1028 | -
DHDPRy: dihydrodipicolinate reductase (NADPH) | 2,3-Dihydrodipicolinate + H+ + NADPH => NADP+ + 2,3,4,5-Tetrahydrodipicolinate | cytosol | 1.3.1.26 | 586220.3.peg.1027 | -
L2A6ODs: L-2-Amino-6-oxopimelate conversion to 2,3,4,5-Tetrahydrodipicolinate (spontaneous) | L-2-Amino-6-oxopimelate => H2O + H+ + 2,3,4,5-Tetrahydrodipicolinate | cytosol | - | - | -

Genes: 586220.3.peg.13, 586220.3.peg.574, 586220.3.peg.1029, 586220.3.peg.1031, 586220.3.peg.1027, 586220.3.peg.1028